Organism: Saccharomyces cerevisiae
Category: Metabolite Pathway / Metabolic

Description:
The biosynthesis of cardiolipin (CL) begins in the endoplasmic reticulum. Glycerone phosphate interacts with an NADPH resulting in the release of NADP and glycerol 3-phosphate. Glycerol 3-phosphate reacts with glycerol-3-phosphate O-acyltransferase resulting in the release of 1-acyl-sn-glycerol 3-phosphate (lysophosphatidic acid or LysoPA). The resulting compound reacts with an acyl-CoA via lysophosphatidate acyltransferase, resulting in the release of a phosphatidic acid (PA or 1,2-diacyl-sn-glycerol 3-phosphate). Phosphatidic acid is transported to the mitochondrial outer membrane. Once in, it gets transported into the mitochondrial inner membrane. The phosphatidic acid reacts with cytidine triphosphate through a phosphatidate cytidyltransferase resulting in the release of a CDP-diacylglycerol (CDP-DG). The resulting compound reacts with a glycerol 3-phosphate through a CDP-diacylglycerol-glycerol-3-phosphate 3-phosphatidyltransferase resulting in the release of cytidine monophosphate and phosphatidylglycerophosphate (PGP). PGP reacts with phosphatidylglycerophosphatase GEP4 resulting in the release of phosphatidylglycerol (PG). PG reacts with a CDP-DG through a cardiolipin synthase resulting in the release of CL and cytidine monophosphate. Cardiolipin remodelling begins with the removal of an acyl chain to form 1-monolysocardiolipin (1-MLCL) via the lipase Cld1p. This is followed by the enzyme Taz1p transferring an acyl chain from a phospholipid (e.g. phosphatidylcholine) to reform cardiolipin.

Reactions and transport:
1. Hydrogen Ion + Glycerone phosphate + NADPH => NADP + Glycerol 3-phosphate
2. (2E)-Hexadecenoyl-CoA + Glycerol 3-phosphate => Coenzyme A + 1-palmitoylglycerol 3-phosphate; catalyst: Glycerol-3-phosphate O-acyltransferase (GPT2, SCT1)
3. Palmityl-CoA + 1-palmitoylglycerol 3-phosphate => Coenzyme A + PA(15:1(11Z)/15:1(9Z)); catalyst: oleoyl-CoA: lysophosphatidate acyltransferase (LOA1, ALE1, TGL4, SLC1, TGL5)
4. Transport: PA(15:1(11Z)/15:1(9Z)) [Endoplasmic Reticulum] => PA(15:1(11Z)/15:1(9Z)) [Mitochondrial Outer Membrane]; transporter: ERMES COMPLEX (MMM1, MDM12, MDM10, MDM34)
5. Transport: PA(15:1(11Z)/15:1(9Z)) [Mitochondrial Outer Membrane] => PA(15:1(11Z)/15:1(9Z)) [Inner Membrane]; transporter: Ups1/Mdm35p heterodimer (UPS1, MDM35)
6. Cytidine triphosphate + PA(15:1(11Z)/15:1(9Z)) + Hydrogen Ion => CDP-DG(15:1(11Z)/15:1(9Z)) + Pyrophosphate; catalyst: Phosphatidate cytidylyltransferase (CDS1, TAM41); EC 2.7.7.41
7. CDP-DG(15:1(11Z)/15:1(9Z)) + Glycerol 3-phosphate => Cytidine monophosphate + Hydrogen Ion + PGP(15:1(11Z)/15:1(9Z)); catalyst: CDP-diacylglycerol--glycerol-3-phosphate 3-phosphatidyltransferase (PGS1); EC 2.7.8.5
8. Water + PGP(15:1(11Z)/15:1(9Z)) => PG(15:1(11Z)/15:1(9Z)) + Phosphate; catalyst: Phosphatidylglycerophosphatase GEP4, mitochondrial (GEP4); EC 3.1.3.27
9. PG(15:1(11Z)/15:1(9Z)) + CDP-DG(16:0/16:1(11Z)) => Cytidine monophosphate + Hydrogen Ion + CL(15:1(11Z)/15:1(9Z)/16:0/16:1(11Z)); catalyst: Cardiolipin synthase (CMP-forming) (CRD1); EC 2.7.8.41
10. CL(15:1(11Z)/15:1(9Z)/16:0/16:1(11Z)) => CL(15:1(11Z)/15:1(9Z)/16:0/16:1(11Z)) (the change is not specified)
11. CL(15:1(11Z)/15:1(9Z)/16:0/16:1(11Z)) => 1-MLCL(0:0/16:0/16:0/16:0); catalyst: lipase Cldp1 (CENPK1137D_3078)
12. 1-MLCL(0:0/16:0/16:0/16:0) => 2-MLCL(16:0/16:0/16:0/0:0)
13. 2-MLCL(16:0/16:0/16:0/0:0) => 2-MLCL(16:0/16:0/16:0/0:0) (the change is not specified)
14. 2-MLCL(16:0/16:0/16:0/0:0) => CL(15:1(11Z)/15:1(9Z)/16:0/16:1(11Z)); catalyst: transacylase Taz1p (CENPK1137D_1833)

Proteins:
Glycerol-3-phosphate O-acyltransferase 2 (GPT2, P36148); Glycerol-3-phosphate O-acyltransferase 1 (SCT1, P32784); acyl-CoA:lyso-phospholipid acyltransferase (ALE1, Q08548); Probable 1-acyl-sn-glycerol-3-phosphate acyltransferase (SLC1, P33333); Lipase 4 (TGL4, P36165); Lysophosphatidic acid:oleoyl-CoA acyltransferase 1 (LOA1, Q06508); Lipase 5 (TGL5, Q12043); CDP-diacylglycerol--glycerol-3-phosphate 3-phosphatidyltransferase (PGS1, P25578); Phosphatidate cytidylyltransferase, mitochondrial (TAM41, P53230); Phosphatidylglycerophosphatase GEP4, mitochondrial (GEP4, P38812); Protein UPS1, mitochondrial (UPS1, Q05776); Mitochondrial distribution and morphology protein 34 (MDM34, P53083); Phosphatidate cytidylyltransferase (CDS1, P38221); Mitochondrial distribution and morphology protein 35 (MDM35, O60200); Maintenance of mitochondrial morphology protein 1 (MMM1, P41800); Mitochondrial distribution and morphology protein 10 (MDM10, P18409); Mitochondrial distribution and morphology protein 12 (MDM12, Q92328); Cardiolipin synthase (CMP-forming) (CRD1, Q07560); lipase Cldp1 (CENPK1137D_3078, N1P9W4); transacylase Taz1p (CENPK1137D_1833, N1NWI7)

Metabolites:
(2E)-Hexadecenoyl-CoA; 1-MLCL(0:0/16:0/16:0/16:0); 1-palmitoylglycerol 3-phosphate; 2-MLCL(16:0/16:0/16:0/0:0); CDP-DG(15:1(11Z)/15:1(9Z)); CDP-DG(16:0/16:1(11Z)); CL(15:1(11Z)/15:1(9Z)/16:0/16:1(11Z)); Coenzyme A; Cytidine monophosphate; Cytidine triphosphate; Glycerol 3-phosphate; Glycerone phosphate; Hydrogen Ion; NADP; NADPH; PA(15:1(11Z)/15:1(9Z)); PG(15:1(11Z)/15:1(9Z)); PGP(15:1(11Z)/15:1(9Z)); Palmityl-CoA; Phosphate; Pyrophosphate; Water

References:
PMID 8196651, PMID 7961476, PMID 15210723, PMID 7476212, PMID 8789261, PMID 9169874, PMID 11544256, PMID 8196765, PMID 24374639, PMID 7608137, PMID 1332308, PMID 8972579, PMID 8203164

Pathway: Cardiolipin Biosynthesis CL(15:1(11Z)/15:1(9Z)/16:0/16:1(11Z)) (SMP0011074, PW011932)